# Valine, leucine and isoleucine biosynthesis - Flagellimonas sp. MMG031
KEGG pathway fld00290
Organism: Flagellimonas sp. MMG031 (Prokaryotes > Bacteria > Bacteroidota > Flagellimonas)
Projected from a reference pathway through KEGG orthologs, so not all of it need apply to this organism.
Only part of this genome's gene assignments is listed here.
Class: Metabolism > Amino acid metabolism

Valine/isoleucine biosynthesis, pyruvate => valine / 2-oxobutanoate => isoleucine (module M00019, complete in this genome)
1) Pyruvate => (S)-2-Acetolactate. (S)-2-Acetolactate + CO2 <=> 2 Pyruvate (R00226, EC 2.2.1.6). Catalysed by acetolactate synthase I/II/III large subunit: ilvB (ABNE31_11960); acetolactate synthase I/III small subunit: ilvN (ABNE31_11955).
2) (S)-2-Acetolactate <=> 3-Hydroxy-3-methyl-2-oxobutanoic acid (R05071, EC 1.1.1.86). Catalysed by ketol-acid reductoisomerase: ilvC (ABNE31_11950).
3) 3-Hydroxy-3-methyl-2-oxobutanoic acid <=> (R)-2,3-Dihydroxy-3-methylbutanoate. (R)-2,3-Dihydroxy-3-methylbutanoate + NADP+ <=> 3-Hydroxy-3-methyl-2-oxobutanoic acid + NADPH + H+ (R04440, EC 1.1.1.86). Catalysed by ketol-acid reductoisomerase: ilvC.
- Alternative to steps 2-3: (S)-2-Acetolactate => (R)-2,3-Dihydroxy-3-methylbutanoate. (R)-2,3-Dihydroxy-3-methylbutanoate + NADP+ <=> (S)-2-Acetolactate + NADPH + H+ (R04439, EC 1.1.1.86). Catalysed by ketol-acid reductoisomerase: ilvC.
4) (R)-2,3-Dihydroxy-3-methylbutanoate => 3-Methyl-2-oxobutanoic acid. (R)-2,3-Dihydroxy-3-methylbutanoate <=> 3-Methyl-2-oxobutanoic acid + H2O (R04441, EC 4.2.1.9). Catalysed by dihydroxy-acid dehydratase: ilvD (ABNE31_11965).
5) 3-Methyl-2-oxobutanoic acid => L-Valine. Reaction R01214.
6) New starting compound: 2-Oxobutanoate => (S)-2-Aceto-2-hydroxybutanoate. Pyruvate + 2-Oxobutanoate <=> (S)-2-Aceto-2-hydroxybutanoate + CO2 (R08648, EC 2.2.1.6). Catalysed by acetolactate synthase I/II/III large subunit: ilvB; acetolactate synthase I/III small subunit: ilvN.
7) (S)-2-Aceto-2-hydroxybutanoate <=> (R)-3-Hydroxy-3-methyl-2-oxopentanoate (R05069, EC 1.1.1.86). Catalysed by ketol-acid reductoisomerase: ilvC.
8) (R)-3-Hydroxy-3-methyl-2-oxopentanoate <=> (R)-2,3-Dihydroxy-3-methylpentanoate. (R)-2,3-Dihydroxy-3-methylpentanoate + NADP+ <=> (R)-3-Hydroxy-3-methyl-2-oxopentanoate + NADPH + H+ (R05068, EC 1.1.1.86). Catalysed by ketol-acid reductoisomerase: ilvC.
9) (R)-2,3-Dihydroxy-3-methylpentanoate => (S)-3-Methyl-2-oxopentanoic acid. (R)-2,3-Dihydroxy-3-methylpentanoate <=> (S)-3-Methyl-2-oxopentanoic acid + H2O (R05070, EC 4.2.1.9). Catalysed by dihydroxy-acid dehydratase: ilvD.
10) (S)-3-Methyl-2-oxopentanoic acid => L-Isoleucine. Reaction R02199.

Leucine biosynthesis, 2-oxoisovalerate => 2-oxoisocaproate (module M00432, complete in this genome)
1) 3-Methyl-2-oxobutanoic acid + Acetyl-CoA => alpha-Isopropylmalate. alpha-Isopropylmalate + CoA <=> Acetyl-CoA + 3-Methyl-2-oxobutanoic acid + H2O (R01213, EC 2.3.3.13). Catalysed by 2-isopropylmalate synthase: ABNE31_12370.
2) alpha-Isopropylmalate <=> (2R,3S)-3-Isopropylmalate. alpha-Isopropylmalate <=> 2-Isopropylmaleate + H2O (R03968, EC 4.2.1.33). Catalysed by 3-isopropylmalate/(R)-2-methylmalate dehydratase large subunit: leuC (ABNE31_11920); 3-isopropylmalate/(R)-2-methylmalate dehydratase small subunit: leuD (ABNE31_11925). Then: (2R,3S)-3-Isopropylmalate <=> 2-Isopropylmaleate + H2O (R04001, EC 4.2.1.33). Catalysed by 3-isopropylmalate/(R)-2-methylmalate dehydratase large subunit: leuC; 3-isopropylmalate/(R)-2-methylmalate dehydratase small subunit: leuD.
3) (2R,3S)-3-Isopropylmalate => 4-Methyl-2-oxopentanoate. (2R,3S)-3-Isopropylmalate + NAD+ <=> (2S)-2-Isopropyl-3-oxosuccinate + NADH + H+ (R04426, EC 1.1.1.85). Catalysed by 3-isopropylmalate dehydrogenase: leuB (ABNE31_11935), leuB (ABNE31_12375). Then: 4-Methyl-2-oxopentanoate + CO2 <=> (2S)-2-Isopropyl-3-oxosuccinate (R01652). Non-enzymatic.

Isoleucine biosynthesis, pyruvate => 2-oxobutanoate (module M00535, complete in this genome)
1) Pyruvate => (R)-2-Methylmalate. Reaction R07399.
2) (R)-2-Methylmalate => 2-Methylmaleate. (R)-2-Methylmalate <=> 2-Methylmaleate + H2O (R03896, EC 4.2.1.35). Catalysed by 3-isopropylmalate/(R)-2-methylmalate dehydratase large subunit: leuC; 3-isopropylmalate/(R)-2-methylmalate dehydratase small subunit: leuD.
3) 2-Methylmaleate => D-erythro-3-Methylmalate. 2-Methylmaleate + H2O <=> D-erythro-3-Methylmalate (R03898, EC 4.2.1.35). Catalysed by 3-isopropylmalate/(R)-2-methylmalate dehydratase large subunit: leuC; 3-isopropylmalate/(R)-2-methylmalate dehydratase small subunit: leuD.
4) D-erythro-3-Methylmalate => 2-Oxobutanoate. 2-Oxobutanoate + CO2 + NADH + H+ <=> D-erythro-3-Methylmalate + NAD+ (R00994, EC 1.1.1.85). Catalysed by 3-isopropylmalate dehydrogenase: leuB.

Further reactions
- L-Threonine => 2-Oxobutanoate. L-Threonine <=> 2-Oxobutanoate + Ammonia (R00996, EC 4.3.1.19). Catalysed by threonine dehydratase: ilvA (ABNE31_11945).

Modules complete in this genome
- Valine/isoleucine biosynthesis, pyruvate => valine / 2-oxobutanoate => isoleucine (M00019)
- Isoleucine biosynthesis, pyruvate => 2-oxobutanoate (M00535)
- Isoleucine biosynthesis, threonine => 2-oxobutanoate => isoleucine (M00570)
- Leucine biosynthesis, 2-oxoisovalerate => 2-oxoisocaproate (M00432)
